S-adenosyl-L-methionine salvage I in an organism or community that the file does not name
Subsystem of GCA_002925905.1 (dienerlab/2026_strain_course), a genome-scale metabolic model of an organism or community that the file does not name. It holds 10 reactions and 5 genes.

reaction | equation | compartment | EC | gene rule | PMID
rxn00143_c0: S-Adenosyl-L-homocysteine homocysteinylribohydrolase | H2O + S-Adenosyl-homocysteine <-> Adenine + S-Ribosylhomocysteine | cytosol | 3.2.2.9 | PRDB01000001_1_1141 | -
rxn01021_c0: Methylthioadenosine methylthioribohydrolase | H2O + 5-Methylthioadenosine <-> Adenine + 5-Methylthio-D-ribose | cytosol | 3.2.2.9 | PRDB01000001_1_1141 | -
rxn08013_c0: 5'-deoxyadenosine nuclosidase | H2O + 5'-Deoxyadenosine <-> Adenine + 5'-deoxyribose | cytosol | 3.2.2.9 | PRDB01000001_1_1141 | -
rxn13649_c0: 5'-deoxyadenosine nuclosidase | H2O + 5'-Deoxyadenosine <-> Adenine + 5-Deoxy-D-ribose | cytosol | 3.2.2.9 | PRDB01000001_1_1141 | -
rxn00955_c0: S-(5-deoxy-D-ribos-5-yl)-L-homocysteine homocysteine-lyase | H2O + S-Ribosylhomocysteine <-> Homocysteine + D-Ribose | cytosol | 4.4.1.21 | PRDB01000005_1_43 | -
rxn03052_c0: 5-Methyltetrahydropteroyltri-L-glutamate:L-homocysteine S-methyltransferase | Homocysteine + 5-Methyltetrahydropteroyltri-L-glutamate -> L-Methionine + Tetrahydropteroyltri-L-glutamate | cytosol | 2.1.1.14 | PRDB01000001_1_438 | -
rxn00126_c0: ATP:L-methionine S-adenosyltransferase | H2O + ATP + L-Methionine -> PPi + Phosphate + H+ + S-Adenosyl-L-methionine | cytosol | 2.5.1.6 | PRDB01000004_1_22 | -
rxn16206_c0: 5-methyltetrahydropteroyltri-L-glutamate:L-selenohomocysteine Se-methyltransferase | 5-Methyltetrahydropteroyltri-L-glutamate + Selenohomocysteine <-> Tetrahydropteroyltri-L-glutamate + Selenomethionine | cytosol | 2.1.1.13 | PRDB01000001_1_438 or PRDB01000001_1_501 | -
rxn03264_c0: ATP:L-selenomethione S-adenosyltransferase | H2O + ATP + Selenomethionine -> PPi + Phosphate + H+ + Se-Adenosylselenomethionine | cytosol | 2.5.1.6 | PRDB01000004_1_22 | -
rxn05958_c0: S-ribosylhomocysteine lyase | S-Ribosylhomocysteine <-> Homocysteine + 4-5-dihydroxy-2-3-pentanedione | cytosol | 4.4.1.21 | PRDB01000005_1_43 | -